One subsystem of iBsu1103 (opencobra/m_model_collection), a genome-scale metabolic model of an organism or community that the file does not name: 19 reactions and 16 genes.
The model file names no subsystems; reactions are grouped by the subsystem or pathway that their identifiers have in BiGG, VMH, KEGG or MetaCyc, so a group may be only a fragment of its pathway.

1. Acetyl-CoA:D-glucosamine-1-phosphate N-acetyltransferase, EC 2.3.1.157
   D-Glucosamine1-phosphate + Acetyl-CoA → N-Acetyl-D-glucosamine1-phosphate + CoA + H+  (cytosol)
   Genes: peg.50 [peg_DOT_50]

2. UTP:N-acetyl-alpha-D-glucosamine-1-phosphate uridylyltransferase, EC 2.7.7.23
   N-Acetyl-D-glucosamine1-phosphate + UTP ⇌ PPi + UDP-N-acetylglucosamine  (cytosol)
   Genes: peg.50 [peg_DOT_50]

3. UDP-N-acetyl-D-glucosamine 2-epimerase, EC 3.2.1.183, 5.1.3.14
   UDP-N-acetylglucosamine + H2O ⇌ UDP + N-Acetyl-D-mannosamine  (cytosol)
   Genes: peg.3572 [peg_DOT_3572]

4. N-Acetylneuraminate pyruvate-lyase (pyruvate-phosphorylating), EC 2.5.1.56, 4.1.3.19
   Phosphoenolpyruvate + N-Acetyl-D-mannosamine + H2O → Neu5Ac + H+ + Phosphate  (cytosol)
   Genes: peg.3792 [peg_DOT_3792]

5. CTP:N-acylneuraminate cytidylyltransferase, EC 2.7.7.43
   Neu5Ac + CTP → PPi + CMP-N-acetylneuraminate  (cytosol)
   Genes: peg.3790 [peg_DOT_3790]

6. N-Acetylneuraminate pyruvate-lyase, EC 2.7.1.59, 4.1.3.3, 4.2.1.66
   Neu5Ac ⇌ Pyruvate + N-Acetyl-D-mannosamine  (cytosol)
   Genes: GROWMATCH

7. N-Acyl-D-glucosamine 2-epimerase, EC 2.7.1.59, 5.1.3.8
   N-Acetyl-D-glucosamine ⇌ N-Acetyl-D-mannosamine  (cytosol)
   Genes: GROWMATCH

8. Phosphoenolpyruvate:UDP-N-acetyl-D-glucosamine, EC 2.5.1.7
   Phosphoenolpyruvate + UDP-N-acetylglucosamine ⇌ H+ + Phosphate + UDP-N-acetylglucosamine enolpyruvate  (cytosol)
   Genes: peg.3683 [peg_DOT_3683]

9. UDP-N-acetylmuramate:NADP+ oxidoreductase, EC 1.1.1.158, 1.3.1.98
   NADPH + H+ + UDP-N-acetylglucosamine enolpyruvate → UDP-MurNAc + NADP  (cytosol)
   Genes: peg.1525 [peg_DOT_1525]

10. UDP-N-acetyl-D-glucosamine 2-epimerase, EC 5.1.3.14
   UDP-N-acetylglucosamine ⇌ UDP-N-acetyl-D-mannosamine  (cytosol)
   Genes: peg.3572 [peg_DOT_3572]

11. UDP-N-acetyl-D-glucosamine 4-epimerase, EC 5.1.3.2, 5.1.3.7
   UDP-N-acetylglucosamine ⇌ UDP-N-acetyl-D-galactosamine  (cytosol)
   Genes: peg.3891 [peg_DOT_3891] or peg.3090 [peg_DOT_3090]

12. Hexosaminidase, EC 3.2.1.52
   Chitobiose + H2O ⇌ 2 N-Acetyl-D-glucosamine  (cytosol)
   Genes: peg.166 [peg_DOT_166]

13. ATP:N-acetyl-D-glucosamine 6-phosphotransferase, EC 2.7.1.59
   ATP + N-Acetyl-D-glucosamine ⇌ N-Acetyl-D-glucosamine 6-phosphate + ADP  (cytosol)
   Genes: GROWMATCH

14. N-Acetyl-D-glucosamine-6-phosphate amidohydrolase, EC 3.5.1.25
   N-Acetyl-D-glucosamine 6-phosphate + H2O ⇌ Acetate + D-Glucosamine phosphate  (cytosol)
   Genes: peg.3507 [peg_DOT_3507]

15. D-Glucosamine 1-phosphate 1,6-phosphomutase, EC 5.4.2.10
   D-Glucosamine1-phosphate ⇌ D-Glucosamine phosphate  (cytosol)
   Genes: peg.177 [peg_DOT_177]

16. D-Glucosamine-6-phosphate ketol-isomerase(deaminating), EC 3.5.99.6
   D-Glucosamine phosphate + H2O → NH3 + D-fructose-6-phosphate  (cytosol)
   Genes: peg.237 [peg_DOT_237] or peg.3508 [peg_DOT_3508]

17. UDPglucose 4,6-hydro-lyase, EC 4.2.1.76
   UDP-glucose → UDP-4-oxo-6-deoxy-D-glucose + H2O  (cytosol)
   Genes: peg.1985 [peg_DOT_1985]

18. CDPglucose 4,6-hydro-lyase, EC 4.2.1.45
   CDP-glucose → H2O + CDP-4-dehydro-6-deoxy-D-glucose  (cytosol)
   Genes: peg.728 [peg_DOT_728]

19. UDPglucuronate 5'-epimerase, EC 5.1.3.12
   UDPglucuronate ⇌ UDP-L-iduronate  (cytosol)
   Genes: peg.3090 [peg_DOT_3090]

Subsystem: Amino sugar and nucleotide sugar metabolism